SRR22360836_bin.1 (ParkinsonLab/Chicken_microbiome): L-tryptophan degradation IV (via indole-3-lactate)
Organism: an organism or community that the file does not name
7 reactions and 1 gene.

- NAD + PLCT <=> H+ + NADH + Phenylpyruvate in the cytosol. Phenyllactate:NAD+ oxidoreductase (EC 1.1.1.110, 1.1.1.222), encoded by k141_88284_4732_5715. MetaNetX MNXR106955.
- NADP + PLCT <=> H+ + NADPH + Phenylpyruvate in the cytosol. Phenyllactate:NADP+ oxidoreductase (EC 1.1.1.110, 1.1.1.222), encoded by k141_88284_4732_5715. MetaNetX MNXR106956.
- NAD + Indolelactate <=> H+ + NADH + Indolepyruvate in the cytosol. Indolelactate:NAD+ oxidoreductase (EC 1.1.1.110, 1.1.1.222), encoded by k141_88284_4732_5715. KEGG R01971; MetaNetX MNXR107253.
- NAD + HPL <=> H+ + NADH + p-hydroxyphenylpyruvate in the cytosol. 4-hydroxyphenyllactate:NAD+ oxidoreductase (EC 1.1.1.110, 1.1.1.222), encoded by k141_88284_4732_5715. KEGG R03336; MetaNetX MNXR94842.
- NAD + (R)-3-(4-Hydroxyphenyl)lactate <=> H+ + NADH + p-hydroxyphenylpyruvate in the cytosol. (R)-3-(4-hydroxyphenyl)lactate:NAD+ 2-oxidoreductase (EC 1.1.1.110, 1.1.1.222), encoded by k141_88284_4732_5715. KEGG R03337; MetaNetX MNXR108103.
- NADP + HPL <=> H+ + NADPH + p-hydroxyphenylpyruvate in the cytosol. 4-Hydroxyphenyllactate:NADP+ oxidoreductase (EC 1.1.1.110, 1.1.1.222), encoded by k141_88284_4732_5715. KEGG R03338; MetaNetX MNXR108104.
- NADP + (R)-3-(4-Hydroxyphenyl)lactate <=> H+ + NADPH + p-hydroxyphenylpyruvate in the cytosol. (R)-3-(4-hydroxyphenyl)lactate:NADP+ 2-oxidoreductase (EC 1.1.1.110, 1.1.1.222), encoded by k141_88284_4732_5715. KEGG R03339; MetaNetX MNXR108105.